One subsystem of AGORA2 Helicobacter pylori GAM103Bi, a genome-scale metabolic model of Helicobacter pylori GAM103Bi, version 2.01: 11 reactions and 10 genes.
Reactions are grouped by the subsystem they have in other AGORA2 strains.

- apoprotein + Coenzyme A -> acyl carrier protein + proton + adenosine 3,5-bismonophosphate(4-) in the cytoplasm. acyl-carrier protein synthase (EC 2.7.8.7), encoded by HMPREF1393_RS07205.
- 3-methyl-2-oxobutanoate + Water + 5,10-Methylenetetrahydrofolate -> 2-Dehydropantoate + 5,6,7,8-Tetrahydrofolate in the cytoplasm. 3-methyl-2-oxobutanoate hydroxymethyltransferase (EC 2.1.2.11), encoded by 1159021.3.900.peg.
- 2-Dehydropantoate + proton + Nicotinamide adenine dinucleotide phosphate - reduced <-> Nicotinamide adenine dinucleotide phosphate + (R)-Pantoate in the cytoplasm. 2 dehydropantoate 2 reductase (EC 1.1.1.169), encoded by HMPREF1393_RS03225 or WP_025452170.1.
- beta-alanine + ATP + (R)-Pantoate -> AMP + proton + (R)-Pantothenate + Diphosphate in the cytoplasm. pantothenate synthase (EC 6.3.2.1), encoded by 1159021.3.594.peg.
- ATP + (R)-Pantothenate -> D-4-Phosphopantothenate + ADP + proton in the cytoplasm. Pantothenate Kinase (EC 2.7.1.33), encoded by 1159021.3.205_9.peg.
- D-4-Phosphopantothenate + ATP + L-cysteine -> N-((R)-4-Phosphopantothenoyl)-L-cysteine + AMP + proton + Diphosphate in the cytoplasm. Phosphopantothenate-Cysteine Ligase (EC 6.3.2.-, 6.3.2.5), encoded by HMPREF1393_RS07085.
- N-((R)-4-Phosphopantothenoyl)-L-cysteine + proton -> Carbon dioxide + Pantetheine 4-phosphate in the cytoplasm. Phosphopantothenoylcysteine Decarboxylase (EC 4.1.1.36), encoded by 1159021.3.259.peg.
- ATP + proton + Pantetheine 4-phosphate -> Dephospho-CoA + Diphosphate in the cytoplasm. Phosphopantetheine Adenylyltransferase (Ec 2.7.7.3), encoded by 1159021.3.1262_15.peg.
- ATP + Dephospho-CoA -> ADP + Coenzyme A + proton in the cytoplasm. Dephospho Coenzyme A Kinase (EC 2.7.1.24), encoded by 1159021.3.249_12.peg.
- ATP + pantetheine <-> ADP + proton + Pantetheine 4-phosphate in the cytoplasm. ATP:Pantothenate 4-Phosphotransferase (EC 2.7.1.33), encoded by 1159021.3.205_9.peg.
- D-4-Phosphopantothenate + CTP + L-cysteine -> N-((R)-4-Phosphopantothenoyl)-L-cysteine + CMP + proton + Diphosphate in the cytoplasm. (R)-4-Phosphopantothenate:L-Cysteine Ligase Ec:6.3.2.5, encoded by 1159021.3.259.peg.

Subsystem: CoA synthesis